Bifidobacterium longum longum CCUG 52486 (cgj-tang/MAMBO_MCMC_run): Purine and Pyrimidine Biosynthesis
Organism: Bifidobacterium longum
22 reactions and 31 genes.
The model file names no subsystems; reactions are grouped by the subsystem or pathway that their identifiers have in BiGG, VMH, KEGG or MetaCyc, so a group may be only a fragment of its pathway.

- L-aspartate(1-) + GTP + IMP → N6-(1,2-Dicarboxyethyl)-AMP + GDP + 2 H+ + phosphate in the cytosol. adenylosuccinate synthase (EC 6.3.4.4), encoded by 537937.5.peg.538.
- N6-(1,2-Dicarboxyethyl)-AMP ⇌ AMP + Fumarate in the cytosol. adenylsuccinate lyase (EC 4.3.2.2), encoded by 537937.5.peg.1936.
- (S)-2-[5-Amino-1-(5-phospho-D-ribosyl)imidazole-4-carboxamido]succinate ⇌ 5-Amino-1-(5-Phospho-D-ribosyl)imidazole-4-carboxamide + Fumarate in the cytosol. adenylosuccinate lyase (EC 4.3.2.2), encoded by 537937.5.peg.1936.
- 10-Formyltetrahydrofolate + 5-Amino-1-(5-Phospho-D-ribosyl)imidazole-4-carboxamide ⇌ 5-Formamido-1-(5-phospho-D-ribosyl)imidazole-4-carboxamide + 5,6,7,8-Tetrahydrofolate in the cytosol. phosphoribosylaminoimidazolecarboxamide formyltransferase (EC 2.1.2.3), encoded by 537937.5.peg.1653.
- H2O + IMP ⇌ 5-Formamido-1-(5-phospho-D-ribosyl)imidazole-4-carboxamide in the cytosol. IMP cyclohydrolase (EC 3.5.4.10), encoded by 537937.5.peg.1653.
- (S)-dihydroorotate + Fumarate → Orotate + Succinate in the cytosol. Fumarate dependent DHORD (EC 1.3.98.1), encoded by 537937.5.peg.1864 or 537937.5.peg.209.
- L-aspartate(1-) + Carbamoyl phosphate → N-Carbamoyl-L-aspartate + H+ + phosphate in the cytosol. aspartate carbamoyltransferase (EC 2.1.3.2), encoded by 537937.5.peg.821.
- (S)-dihydroorotate + H2O ⇌ N-Carbamoyl-L-aspartate + H+ in the cytosol. dihydroorotase (EC 3.5.2.3), encoded by 537937.5.peg.823.
- ATP + L-glutamine + H2O + UTP → ADP + CTP + L-glutamate(1-) + 2 H+ + phosphate in the cytosol. CTP synthase (glutamine) (EC 6.3.4.2), encoded by 537937.5.peg.1090.
- (S)-dihydroorotate + Ubiquinone-8 → Orotate + Ubiquinol-8 in the cytosol. dihydoorotic acid dehydrogenase (quinone8) (EC 1.3.5.2), encoded by 0000000.0.peg.1864 or 0000000.0.peg.209 or (0000000.0.peg.825 and 0000000.0.peg.826).
- (S)-dihydroorotate + Menaquinone 8 → Menaquinol 8 + Orotate in the cytosol. dihydroorotic acid (menaquinone-8) (EC 1.3.5.2), encoded by 537937.5.peg.825 and 537937.5.peg.826.
- (S)-dihydroorotate + O2 → Hydrogen peroxide + Orotate in the cytosol. (S)-Dihydroorotateoxygen oxidoreductase (EC 1.3.3.1), encoded by 0000000.0.peg.1864 or 0000000.0.peg.209 or (0000000.0.peg.825 and 0000000.0.peg.826).
- ATP + Formate + N1-(5-Phospho-D-ribosyl)glycinamide → ADP + N2-Formyl-N1-(5-phospho-D-ribosyl)glycinamide + H+ + phosphate in the cytosol. GAR transformylase-T (EC 2.1.2.-), encoded by 0000000.0.peg.89.
- ATP + N2-Formyl-N1-(5-phospho-D-ribosyl)glycinamide + L-glutamine + H2O → ADP + 2-(Formamido)-N1-(5-phospho-D-ribosyl)acetamidine + L-glutamate(1-) + H+ + phosphate in the cytosol. phosphoribosylformylglycinamidine synthase (EC 1.1.1.21), encoded by 537937.5.peg.92.
- ATP + 2-(Formamido)-N1-(5-phospho-D-ribosyl)acetamidine → ADP + 5-amino-1-(5-phospho-D-ribosyl)imidazole + 2 H+ + phosphate in the cytosol. phosphoribosylaminoimidazole synthase (EC 6.3.3.1), encoded by 537937.5.peg.109.
- L-glutamine + H2O + 5-Phospho-alpha-D-ribose 1-diphosphate → L-glutamate(1-) + Diphosphate + 5-Phospho-beta-D-ribosylamine in the cytosol. glutamine phosphoribosyldiphosphate amidotransferase (EC 2.4.2.14), encoded by 537937.5.peg.108.
- H2O + IMP + NAD+ → H+ + NADH + Xanthosine 5'-phosphate in the cytosol. IMP dehydrogenase (EC 1.1.1.205), encoded by 537937.5.peg.1276 or 537937.5.peg.1549.
- ATP + L-glutamine + H2O + Xanthosine 5'-phosphate → AMP + L-glutamate(1-) + GMP + 2 H+ + Diphosphate in the cytosol. GMP synthase (EC 6.3.5.2), encoded by 537937.5.peg.296 or 537937.5.peg.991.
- dATP + GMP ⇌ dADP + GDP in the cytosol. guanylate kinase (GMPdATP) (EC 2.7.4.8), encoded by 0000000.0.peg.2025.
- H+ + Orotidine 5'-phosphate → CO2 + UMP in the cytosol. orotidine-5'-phosphate decarboxylase (EC 4.1.1.23), encoded by 537937.5.peg.2024 or 537937.5.peg.824.
- 5-amino-1-(5-phospho-D-ribosyl)imidazole-4-carboxylate + L-aspartate(1-) + ATP → (S)-2-[5-Amino-1-(5-phospho-D-ribosyl)imidazole-4-carboxamido]succinate + ADP + H+ + phosphate in the cytosol. phosphoribosylaminoimidazolesuccinocarboxamide synthase (EC 6.3.2.6), encoded by 537937.5.peg.91.
- alpha-D-Ribose 5-phosphate + uracil ⇌ H2O + Pseudouridine 5-phosphate in the cytosol. yUMP synthetase (EC 4.2.1.70), encoded by (0000000.0.peg.1154 and 0000000.0.peg.1834) or (0000000.0.peg.164 and 0000000.0.peg.1655 and 0000000.0.peg.2078).